Cardiolipin Biosynthesis CL(i-15:0/18:0/i-20:0/i-24:0) (PW326497)

Organism: Mus musculus
Category: Metabolic
Propagated by homology from PW242224

Summary:
Cardiolipin (CL) is an important component of the inner mitochondrial membrane where it constitutes about 20% of the total lipid composition. It is essential for the optimal function of numerous enzymes that are involved in mitochondrial energy metabolism (Wikipedia). Cardiolipin biosynthesis occurs mainly in the mitochondria, but there also exists an alternative synthesis route for CDP-diacylglycerol that takes place in the endoplasmic reticulum. This second route may supplement this pathway. All membrane-localized enzymes are coloured dark green in the image. First, dihydroxyacetone phosphate (or glycerone phosphate) from glycolysis is used by the cytosolic enzyme glycerol-3-phosphate dehydrogenase [NAD(+)] to synthesize sn-glycerol 3-phosphate. Second, the mitochondrial outer membrane enzyme glycerol-3-phosphate acyltransferase esterifies an acyl-group to the sn-1 position of sn-glycerol 3-phosphate to form 1-acyl-sn-glycerol 3-phosphate (lysophosphatidic acid or LPA). Third, the enzyme 1-acyl-sn-glycerol-3-phosphate acyltransferase converts LPA into phosphatidic acid (PA or 1,2-diacyl-sn-glycerol 3-phosphate) by esterifying an acyl-group to the sn-2 position of the glycerol backbone. PA is then transferred to the inner mitochondrial membrane to continue cardiolipin synthesis. Fourth, magnesium-dependent phosphatidate cytidylyltransferase catalyzes the conversion of PA into CDP-diacylglycerol. Fifth, CDP-diacylglycerol--glycerol-3-phosphate 3-phosphatidyltransferase synthesizes phosphatidylglycerophosphate (PGP). Sixth, phosphatidylglycerophosphatase and protein-tyrosine phosphatase dephosphorylates PGP to form phosphatidylglycerol (PG). Last, cardiolipin synthase catalyzes the synthesis of cardiolipin by transferring a phosphatidyl group from a second CDP-diacylglycerol to PG. It requires a divalent metal cation cofactor.

Reactions among these elements:
1. Dihydroxyacetone phosphate + NADH => Glycerol 3-phosphate + NAD; catalyst: Glycerol-3-phosphate dehydrogenase [NAD(+)], cytoplasmic (Gpd1)
2. Isopentadecanoyl-CoA + Glycerol 3-phosphate => Coenzyme A + LysoPA(i-15:0/0:0); catalyst: Glycerol-3-phosphate acyltransferase

Proteins:
Glycerol-3-phosphate dehydrogenase [NAD(+)], cytoplasmic (Gpd1, P13707); Glycerol-3-phosphate dehydrogenase [NAD(+)], cytoplasmic (Gpd1, Q5DTS5); 1-Acyl-sn-glycerol-3-phosphate acyltransferase epsilon (Agpat5, Q9D1E8); 1-acyl-sn-glycerol-3-phosphate acyltransferase epsilon (Agpat5, Q8CGN6); Phosphatidate cytidylyltransferase 2 (Cds2, Q99L43); Phosphatidate cytidylyltransferase 2 (Cds2, Q6NSU1); CDP-diacylglycerol--glycerol-3-phosphate 3-phosphatidyltransferase, mitochondrial (Pgs1, Q8BHF7); CDP-diacylglycerol--glycerol-3-phosphate 3-phosphatidyltransferase, mitochondrial (Pgs1, Q8R4R7); Phosphatidylglycerophosphatase and protein-tyrosine phosphatase 1 (Ptpmt1, Q66GT5); Phosphatidylglycerophosphatase and protein-tyrosine phosphatase 1 (Ptpmt1, Q9D622); Glycerol-3-phosphate acyltransferase; Cardiolipin synthase

Genes in the diagram:
Gpam, Crls1

Metabolites:
CDP-DG(i-20:0/i-24:0); Coenzyme A; Cytidine monophosphate; Cytidine triphosphate; Dihydroxyacetone phosphate; Glycerol 3-phosphate; Hydrogen Ion; Isopentadecanoyl-CoA; LysoPA(i-15:0/0:0); NAD; NADH; PA(i-15:0/18:0); PG(16:0/16:0); Phosphate; Pyrophosphate; Stearoyl-CoA; Water